One subsystem of Path2Models BMID000000141295, a genome-scale metabolic model of Clostridium phytofermentans (strain ATCC 700394 / DSM 18823 / ISDg): 1 reaction and 4 genes.
The model assigns no subsystems; reactions are grouped by the KEGG pathway of their KEGG reaction, so a group may be only a fragment of its pathway. Arrows are two-way because the pipeline did not curate directions.

1. Acetyl-CoA:carbon-dioxide ligase (ADP-forming), EC 6.4.1.2
   H(+) + malonyl-CoA(5-) + ADP + phosphate ⇌ acetyl-CoA(4-) + ATP + bicarbonate  (intracellular)
   Genes: Cphy_0519 or Cphy_0521 or Cphy_0522 or Cphy_0523

Subsystem: Tetracycline biosynthesis